Cardiolipin Biosynthesis CL(13:0/a-15:0/18:2(9Z,11Z)/a-25:0) (SMP0196512)

Organism: Homo sapiens
Category: Metabolite Pathway / Metabolic

Description
Cardiolipin (CL) is an important component of the inner mitochondrial membrane where it constitutes about 20% of the total lipid composition. It is essential for the optimal function of numerous enzymes that are involved in mitochondrial energy metabolism (Wikipedia). Cardiolipin biosynthesis occurs mainly in the mitochondria, but there also exists an alternative synthesis route for CDP-diacylglycerol that takes place in the endoplasmic reticulum. This second route may supplement this pathway. All membrane-localized enzymes are coloured dark green in the image. First, dihydroxyacetone phosphate (or glycerone phosphate) from glycolysis is used by the cytosolic enzyme glycerol-3-phosphate dehydrogenase [NAD(+)] to synthesize sn-glycerol 3-phosphate. Second, the mitochondrial outer membrane enzyme glycerol-3-phosphate acyltransferase esterifies an acyl-group to the sn-1 position of sn-glycerol 3-phosphate to form 1-acyl-sn-glycerol 3-phosphate (lysophosphatidic acid or LPA). Third, the enzyme 1-acyl-sn-glycerol-3-phosphate acyltransferase converts LPA into phosphatidic acid (PA or 1,2-diacyl-sn-glycerol 3-phosphate) by esterifying an acyl-group to the sn-2 position of the glycerol backbone. PA is then transferred to the inner mitochondrial membrane to continue cardiolipin synthesis. Fourth, magnesium-dependent phosphatidate cytidylyltransferase catalyzes the conversion of PA into CDP-diacylglycerol. Fifth, CDP-diacylglycerol--glycerol-3-phosphate 3-phosphatidyltransferase synthesizes phosphatidylglycerophosphate (PGP). Sixth, phosphatidylglycerophosphatase and protein-tyrosine phosphatase dephosphorylates PGP to form phosphatidylglycerol (PG). Last, cardiolipin synthase catalyzes the synthesis of cardiolipin by transferring a phosphatidyl group from a second CDP-diacylglycerol to PG. It requires a divalent metal cation cofactor.

Reactions among these elements
1. Dihydroxyacetone phosphate + NADH => Glycerol 3-phosphate + NAD; catalyst: Glycerol-3-phosphate dehydrogenase [NAD(+)], cytoplasmic (GPD1)

Proteins
Glycerol-3-phosphate dehydrogenase [NAD(+)], cytoplasmic (GPD1, P21695); 1-Acyl-sn-glycerol-3-phosphate acyltransferase epsilon (AGPAT5, Q9NUQ2); Phosphatidate cytidylyltransferase 2 (CDS2, O95674); CDP-diacylglycerol--glycerol-3-phosphate 3-phosphatidyltransferase, mitochondrial (PGS1, Q32NB8); Phosphatidylglycerophosphatase and protein-tyrosine phosphatase 1 (PTPMT1, Q8WUK0); Cardiolipin synthase (CRLS1, Q9UJA2); Glycerol-3-phosphate acyltransferase

Genes in the diagram
GPAM

Metabolites
Anteisopentadecanoyl-CoA; CDP-DG(18:2(9Z,11Z)/a-25:0); Coenzyme A; Cytidine monophosphate; Cytidine triphosphate; Dihydroxyacetone phosphate; Glycerol 3-phosphate; Hydrogen Ion; NAD; NADH; PG(16:0/16:0); Phosphate; Pyrophosphate; Tridecanoyl-CoA; Water

References
PMID 16678169, PMID 21173190, PMID 22409430, PMID 18238778, PMID 16460752, PMID 24549054, PMID 7772607, PMID 14702039, PMID 17974005